Inositol phosphate metabolism in Homo sapiens
Subsystem of FastCoreTest (opencobra/cobratoolbox), a genome-scale metabolic model of Homo sapiens. It holds 49 reactions and 56 genes.

reaction | equation | compartment | EC | gene rule | PMID
myo-Inositol-1-phosphate synthase | D-Glucose 6-phosphate → 1D-myo-inositol 1-phosphate(2-) | cytosol | 5.5.1.4 | ISYNA1 | 12941308
myo-inositol 1-phosphatase | H2O + 1D-myo-inositol 1-phosphate(2-) → phosphate + myo-inositol | cytosol | 3.1.3.25 | (IMPA1) or (IMPA2) or (MTMR1) or (MTMR2) | 1377913, 2906139, 9322233
inositol oxygenase | O2 + myo-inositol → H2O + H+ + D-glucuronate | cytosol | 1.13.99.1 | MIOX | 15504367
phosphatidylinositol 3-kinase, endoplasmic reticulum | ATP + 1-phosphatidyl-1D-myo-inositol(1-) → ADP + H+ + 1-phosphatidyl-1D-myo-inositol 3-phosphate(3-) | endoplasmic reticulum | 2.7.1.137 | PIK3C2B | 9830063
inositol-1,3,4,5-trisphosphate 5-phosphatase | H2O + 1D-myo-inositol 1,3,4,5-tetrakisphosphate(8-) → phosphate + 1D-myo-inositol 1,3,4-trisphosphate(6-) | cytosol | 3.1.3.56 | (INPP5D) or (SYNJ1) or (INPPL1) or (INPP5J) or (SYNJ1) or (INPP5J) or (INPP5B) or (INPP5E) or (INPP5A) | 10593988, 10764818, 15261714, 2906139, 7721860, 8006039, 8013665, 8530088, 8769125, 9428629, 9824312
inositol-1,3,4-trisphosphate 4-phosphatase | H2O + 1D-myo-inositol 1,3,4-trisphosphate(6-) → phosphate + 1D-myo-Inositol 1,3-bisphosphate | cytosol | 3.1.3.66 | - | 2906139
inositol-1,3-bisphosphate 3-phosphatase | H2O + 1D-myo-Inositol 1,3-bisphosphate → phosphate + 1D-myo-inositol 1-phosphate(2-) | cytosol | 3.1.3.64 | - | 2906139
inositol-1,3,4-trisphosphate 1-phosphatase | H2O + 1D-myo-inositol 1,3,4-trisphosphate(6-) → phosphate + 1D-myo-Inositol 3,4-bisphosphate | cytosol | 3.1.3.61 | INPP1 | 2906139, 8390685
inositol-3,4-bisphosphate 4-phosphatase | H2O + 1D-myo-Inositol 3,4-bisphosphate → phosphate + 1D-myo-inositol 3-phosphate(2-) | cytosol | 3.1.3.66 | (INPP4A) or (INPP4A) or (INPP4B) | 2906139, 7608176, 9295334
myo-inositol 3-phosphatase | H2O + 1D-myo-inositol 3-phosphate(2-) → phosphate + myo-inositol | cytosol | 3.1.3.25 | (IMPA1) or (IMPA2) | 1377913, 2906139, 9322233
inositol-1,4,5-trisphosphate 3-kinase | ATP + 1D-myo-inositol 1,4,5-trisphosphate(6-) → ADP + H+ + 1D-myo-inositol 1,3,4,5-tetrakisphosphate(8-) | cytosol | 2.7.1.127 | (ITPKA) or (ITPKC) or (ITPKB) | 11085927, 1654894, 2906139
inositol-1,4,5-trisphosphate 5-phosphatase | H2O + 1D-myo-inositol 1,4,5-trisphosphate(6-) → phosphate + (1R,2R,3R,4R,5R,6S)-2,3,5,6-tetrahydroxy-4-(phosphonatooxy)cyclohexyl phosphate | cytosol | 3.1.3.56 | (INPP5D) or (SYNJ1) or (INPPL1) or (INPP5J) or (SYNJ1) or (INPP5J) or (INPP5B) or (INPP5E) or (INPP5A) | 10593988, 10764818, 15261714, 2906139, 7721860, 8006039, 8013665, 8530088, 8769125, 9428629, 9824312
inositol-1,4-bisphosphate 4-phosphatase | H2O + (1R,2R,3R,4R,5R,6S)-2,3,5,6-tetrahydroxy-4-(phosphonatooxy)cyclohexyl phosphate → phosphate + 1D-myo-inositol 1-phosphate(2-) | cytosol | - | - | 2906139
inositol-1,4-bisphosphate 1-phosphatase | H2O + (1R,2R,3R,4R,5R,6S)-2,3,5,6-tetrahydroxy-4-(phosphonatooxy)cyclohexyl phosphate → phosphate + 1D-myo-inositol 4-phosphate(2-) | cytosol | 3.1.3.61 | INPP1 | 2906139, 8390685
myo-inositol 4-phosphatase | H2O + 1D-myo-inositol 4-phosphate(2-) → phosphate + myo-inositol | cytosol | 3.1.3.25 | (IMPA1) or (IMPA2) | 1377913, 2906139, 9322233
phosphatidylinositol-3,4,5-trisphosphate 3-phosphatase | H2O + 1-phosphatidyl-1D-myo-inositol 3,4,5-trisphosphate(7-) → phosphate + phosphatidylinositol 4,5-bisphosphate | cytosol | 3.1.3.67 | PTEN | 11463863
phosphatidylinositol 4,5-bisphosphate 3-kinase | ATP + phosphatidylinositol 4,5-bisphosphate → ADP + H+ + 1-phosphatidyl-1D-myo-inositol 3,4,5-trisphosphate(7-) | cytosol | 2.7.1.153 | (PIK3CB and PIK3R1) or (PIK3CD and PIK3R3) or (PIK3R2 and PIK3CA) or (PIK3CD and PIK3R1) or (PIK3CD and PIK3R1) or (PIK3CB and PIK3R1) or (PIK3R2 and PIK3CB) or (PIK3R1 and PIK3CA) or (HCST and PIK3CG) or (PIK3R5 and PIK3CG) or (PIK3R1 and PIK3CD) or (PIK3CA and PIK3R1) or (PIK3CA and PIK3R3) or (PIK3CA and PIK3R1) or (PIK3CB and PIK3R3) or (PIK3CD and PIK3R2) or (PIK3R1 and PIK3CB) | 12507995, 15780590, 2174051, 7624799, 7713498, 8246984, 9113989
phosphatidylinositol-3,4,5-trisphosphate 5-phosphatase | H2O + 1-phosphatidyl-1D-myo-inositol 3,4,5-trisphosphate(7-) → phosphate + 1-phosphatidyl-1D-myo-inositol 3,4-bisphosphate(5-) | cytosol | - | (INPP5B) or (INPP5J) or (INPP5D) or (INPPL1) or (SYNJ2) or (INPP5E) or (SYNJ1) or (INPP5J) or (SYNJ1) or (INPP5A) | 10358929
phosphatidylinositol 3,4-bisphosphate 5-kinase | ATP + 1-phosphatidyl-1D-myo-inositol 3,4-bisphosphate(5-) → ADP + H+ + 1-phosphatidyl-1D-myo-inositol 3,4,5-trisphosphate(7-) | cytosol | - | (PIP5K1A) or (PIP5K1C) or (PIP5K1B) | 10358929, 1850246, 1851250, 2174884, 8042983
phosphatidylinositol-4,5-bisphosphate 4-phosphatase | H2O + phosphatidylinositol 4,5-bisphosphate → phosphate + 1-phosphatidyl-1D-myo-inositol 5-phosphate(3-) | cytosol | - | - | 10358929
phosphatidylinositol-5-phosphate 3-kinase | ATP + 1-phosphatidyl-1D-myo-inositol 5-phosphate(3-) → ADP + H+ + 1-phosphatidyl-1D-myo-inositol 3,5-bisphosphate(5-) | cytosol | - | (PIK3R1 and PIK3CB) or (PIK3R5 and PIK3CG) or (PIK3R1 and PIK3CA) or (PIK3CD and PIK3R1) or (PIK3C2B) or (PIK3C2A) or (PIK3CD and PIK3R2) or (PIK3R1 and PIK3CD) or (PIK3R2 and PIK3CB) or (PIK3CA and PIK3R1) or (PIK3C2G) or (PIK3CA and PIK3R3) or (PIK3CB and PIK3R1) or (HCST and PIK3CG) or (PIK3CB and PIK3R3) or (PIK3CD and PIK3R1) or (PIK3R2 and PIK3CA) or (PIK3C3) or (PIK3CD and PIK3R3) or (PIK3CB and PIK3R1) or (PIK3CA and PIK3R1) | 10358929
phosphatidylinositol-5-phosphate 4-kinase | ATP + 1-phosphatidyl-1D-myo-inositol 5-phosphate(3-) → ADP + H+ + phosphatidylinositol 4,5-bisphosphate | cytosol | 2.7.1.149 | (PI4KA) or (PI4K2A) or (PI4KB) | 10358929, 9211928, 9367159
phosphatidylinositol-4,5-bisphosphate 5-phosphatase | H2O + phosphatidylinositol 4,5-bisphosphate → phosphate + 1-phosphatidyl-1D-myo-inositol 4-phosphate(3-) | cytosol | 3.1.3.36 | (SYNJ1) or (INPP5E) or (OCRL) or (SYNJ2) or (SYNJ1) or (OCRL) or (INPP5B) | 10764818, 12915445, 7721860, 7761412
phosphatidylinositol 4-phosphate 3-kinase | ATP + 1-phosphatidyl-1D-myo-inositol 4-phosphate(3-) → ADP + H+ + 1-phosphatidyl-1D-myo-inositol 3,4-bisphosphate(5-) | cytosol | 2.7.1.68 | (PIK3CB and PIK3R1) or (PIK3R2 and PIK3CA) or (PIK3CD and PIK3R2) or (PIK3C2B) or (PIK3C2A) or (PIK3CD and PIK3R3) or (PIK3CD and PIK3R1) or (PIK3CB and PIK3R3) or (PIK3R1 and PIK3CA) or (PIK3C2G) or (PIK3CB and PIK3R1) or (PIK3R2 and PIK3CB) or (PIK3R5 and PIK3CG) or (PIK3CD and PIK3R1) or (PIK3R1 and PIK3CD) or (PIK3CA and PIK3R3) or (PIK3CA and PIK3R1) or (HCST and PIK3CG) or (PIK3R1 and PIK3CB) or (PIK3CA and PIK3R1) | 7624799, 7713498, 8246984, 9113989, 9337861, 9830063, 9878262
phosphatidylinositol 4-phosphate phospholipase C | H2O + 1-phosphatidyl-1D-myo-inositol 4-phosphate(3-) → H+ + diglyceride + (1R,2R,3R,4R,5R,6S)-2,3,5,6-tetrahydroxy-4-(phosphonatooxy)cyclohexyl phosphate | cytosol | - | (PLCB1) or (PLCE1) or (PLCH2) or (PLCD3) or (PLCZ1) or (PLCH1) or (PLCL1) or (PLCB3) or (PLCD1) or (PLCXD2) or (PLCB4) or (PLCB1) or (PLCG1) or (PLCG1) or (PLCG2) or (PLCB2) or (PLCB4) or (PLCD4) | 10702670, 10702683, 10760467, 11022047, 11022048, 11118617, 12117804, 12213492, 12416999, 13333955, 15140260, 1644792, 2167438, 7607669, 7612006, 7633416, 7789993, 7835906, 7849701, 7890667, 8530101, 9345909
phosphatidylinositol-4-phosphate 4-phosphatase | H2O + 1-phosphatidyl-1D-myo-inositol 4-phosphate(3-) → phosphate + 1-phosphatidyl-1D-myo-inositol(1-) | cytosol | - | - | 2425833
phosphatidylinositol 3-kinase | ATP + 1-phosphatidyl-1D-myo-inositol(1-) → ADP + H+ + 1-phosphatidyl-1D-myo-inositol 3-phosphate(3-) | cytosol | 2.7.1.137 | (PIK3R1 and PIK3CB) or (PIK3R5 and PIK3CG) or (PIK3CA and PIK3R1) or (PIK3CD and PIK3R1) or (PIK3C2B) or (PIK3C2A) or (PIK3CD and PIK3R2) or (PIK3R1 and PIK3CD) or (PIK3R2 and PIK3CB) or (PIK3CA and PIK3R1) or (PIK3C2G) or (PIK3CA and PIK3R3) or (PIK3CB and PIK3R1) or (HCST and PIK3CG) or (PIK3CB and PIK3R3) or (PIK3CD and PIK3R1) or (PIK3R2 and PIK3CA) or (PIK3C3) or (PIK3CD and PIK3R3) or (PIK3CB and PIK3R1) or (PIK3R1 and PIK3CA) | 7624799, 7628435, 7713498, 8246984, 9113989, 9337861, 9830063, 9878262
phosphatidylinositol 3-phosphate 4-kinase | ATP + 1-phosphatidyl-1D-myo-inositol 3-phosphate(3-) → ADP + H+ + 1-phosphatidyl-1D-myo-inositol 3,4-bisphosphate(5-) | cytosol | 2.7.1.68 | (PI4K2A) or (PI4KA) or (PIP5K1A) or (PIP5K1C) or (PIP5K1B) or (PI4KB) | 10358929, 9211928, 9367159
phosphatidylinositol 3-phosphate 5-kinase | ATP + 1-phosphatidyl-1D-myo-inositol 3-phosphate(3-) → ADP + H+ + 1-phosphatidyl-1D-myo-inositol 3,5-bisphosphate(5-) | cytosol | 2.7.1.68 | (PIP5K1A) or (PIP5K1C) or (PIP5K1B) | 10358929
phosphatidylinositol 5-kinase | ATP + 1-phosphatidyl-1D-myo-inositol(1-) → ADP + H+ + 1-phosphatidyl-1D-myo-inositol 5-phosphate(3-) | cytosol | - | (PIP5K1A) or (PIP5K1C) or (PIP5K1B) | 10358929, 9660759
phosphatidylinositol phospholipase C | H2O + 1-phosphatidyl-1D-myo-inositol(1-) → H+ + diglyceride + 1D-myo-inositol 1-phosphate(2-) | cytosol | 3.1.4.3 | (PLCB1) or (PLCG2) or (PLCH1) or (PLCD3) or (PLCZ1) or (PLCD4) or (PLCH2) or (PLCG1) or (PLCE1) or (PLCXD2) or (PLCB4) or (PLCB3) or (PLCG1) or (PLCL1) or (PLCB4) or (PLCB2) or (PLCB1) or (PLCD1) | 10702670, 10702683, 10760467, 11022047, 11022048, 11118617, 12117804, 12213492, 12416999, 13333955, 15140260, 1644792, 2167438, 7607669, 7612006, 7633416, 7789993, 7835906, 7849701, 7890667, 8530101, 9345909
phosphatidylinositol 4,5-bisphosphate phospholipase C | H2O + phosphatidylinositol 4,5-bisphosphate → H+ + diglyceride + 1D-myo-inositol 1,4,5-trisphosphate(6-) | cytosol | 3.1.4.11 | (PLCB1) or (PLCG2) or (PLCH2) or (PLCD3) or (PLCZ1) or (PLCD4) or (PLCB2) or (PLCG1) or (PLCE1) or (PLCD1) or (PLCB4) or (PLCB3) or (PLCG1) or (PLCL1) or (PLCB4) or (PLCXD2) or (PLCB1) or (PLCH1) | 10702670, 10702683, 10760467, 11022047, 11022048, 11118617, 12117804, 12213492, 12416999, 13333955, 15140260, 1644792, 2167438, 7607669, 7612006, 7633416, 7789993, 7835906, 7849701, 7890667, 8530101, 9345909
phosphatidylinositol-3,4,5-trisphosphate 3-phosphatase, nuclear | H2O + 1-phosphatidyl-1D-myo-inositol 3,4,5-trisphosphate(7-) → phosphatidylinositol 4,5-bisphosphate + phosphate | nucleus | 3.1.3.67 | PTEN | 11463863, 12728269
phosphatidylinositol 4,5-bisphosphate 3-kinase, nuclear | ATP + phosphatidylinositol 4,5-bisphosphate → H+ + ADP + 1-phosphatidyl-1D-myo-inositol 3,4,5-trisphosphate(7-) | nucleus | 2.7.1.153 | - | 12728269
phosphatidylinositol-3,4,5-trisphosphate 5-phosphatase, nuclear | H2O + 1-phosphatidyl-1D-myo-inositol 3,4,5-trisphosphate(7-) → phosphate + 1-phosphatidyl-1D-myo-inositol 3,4-bisphosphate(5-) | nucleus | - | - | 12728269
phosphatidylinositol-3,4-bisphosphate 3-phosphatase, nuclear | H2O + 1-phosphatidyl-1D-myo-inositol 3,4-bisphosphate(5-) → 1-phosphatidyl-1D-myo-inositol 4-phosphate(3-) + phosphate | nucleus | - | - | 12728269
phosphatidylinositol 4-phosphate 3-kinase, nuclear | ATP + 1-phosphatidyl-1D-myo-inositol 4-phosphate(3-) → H+ + ADP + 1-phosphatidyl-1D-myo-inositol 3,4-bisphosphate(5-) | nucleus | - | - | 12728269
phosphatidylinositol-3,4-bisphosphate 4-phosphatase, nuclear | H2O + 1-phosphatidyl-1D-myo-inositol 3,4-bisphosphate(5-) → phosphate + 1-phosphatidyl-1D-myo-inositol 3-phosphate(3-) | nucleus | - | - | 12728269
phosphatidylinositol-3-phosphate 3-phosphatase, nuclear | H2O + 1-phosphatidyl-1D-myo-inositol 3-phosphate(3-) → 1-phosphatidyl-1D-myo-inositol(1-) + phosphate | nucleus | - | - | 12728269
phosphatidylinositol 3-kinase, nuclear | ATP + 1-phosphatidyl-1D-myo-inositol(1-) → H+ + ADP + 1-phosphatidyl-1D-myo-inositol 3-phosphate(3-) | nucleus | 2.7.1.137 | - | 12728269
phosphatidylinositol 3-phosphate 4-kinase, nuclear | ATP + 1-phosphatidyl-1D-myo-inositol 3-phosphate(3-) → H+ + ADP + 1-phosphatidyl-1D-myo-inositol 3,4-bisphosphate(5-) | nucleus | - | - | 12728269
phosphatidylinositol 3,4-bisphosphate 5-kinase, nuclear | ATP + 1-phosphatidyl-1D-myo-inositol 3,4-bisphosphate(5-) → H+ + ADP + 1-phosphatidyl-1D-myo-inositol 3,4,5-trisphosphate(7-) | nucleus | - | - | 12728269
phosphatidylinositol 4-kinase, nuclear | ATP + 1-phosphatidyl-1D-myo-inositol(1-) → H+ + ADP + 1-phosphatidyl-1D-myo-inositol 4-phosphate(3-) | nucleus | 2.7.1.67 | - | 12728269
phosphatidylinositol 4-phosphate 5-kinase, nuclear | ATP + 1-phosphatidyl-1D-myo-inositol 4-phosphate(3-) → H+ + ADP + phosphatidylinositol 4,5-bisphosphate | nucleus | 2.7.1.68 | - | 12728269
phosphatidylinositol-4,5-bisphosphate 5-phosphatase, nuclear | H2O + phosphatidylinositol 4,5-bisphosphate → 1-phosphatidyl-1D-myo-inositol 4-phosphate(3-) + phosphate | nucleus | 3.1.3.36 | - | 12728269
phosphatidylinositol 4-phosphate phospholipase C, nucleus | H2O + 1-phosphatidyl-1D-myo-inositol 4-phosphate(3-) → H+ + diglyceride + (1R,2R,3R,4R,5R,6S)-2,3,5,6-tetrahydroxy-4-(phosphonatooxy)cyclohexyl phosphate | nucleus | - | (PLCB1) or (PLCB1) | 10760467, 11118617, 12213492
phosphatidylinositol 5-kinase, nuclear | ATP + 1-phosphatidyl-1D-myo-inositol(1-) → H+ + ADP + 1-phosphatidyl-1D-myo-inositol 5-phosphate(3-) | nucleus | - | - | 12728269
phosphatidylinositol-5-phosphate 4-kinase, nuclear | ATP + 1-phosphatidyl-1D-myo-inositol 5-phosphate(3-) → H+ + ADP + phosphatidylinositol 4,5-bisphosphate | nucleus | 2.7.1.149 | - | 12728269
phosphatidylinositol phospholipase C, nucleus | H2O + 1-phosphatidyl-1D-myo-inositol(1-) → H+ + diglyceride + 1D-myo-inositol 1-phosphate(2-) | nucleus | 3.1.4.3 | (PLCB1) or (PLCB1) | 10760467, 11118617, 12213492